AGORA2 Streptococcus pneumoniae GA17971, a genome-scale metabolic model of Streptococcus pneumoniae GA17971: subsystems with one or two reactions

Benzoate degradation
1. 4-oxalocrotonate tautomerase, EC 5.3.2.6
   2-Hydroxymuconate <=> 4-Oxalocrotonate  (cytosol)
   Genes: SPAR52_RS09420

Aminobenzoate degradation
1. 4-Nitrophenyl phosphate phosphohydrolase, EC 3.1.3.1, 3.1.3.2, 3.1.3.41
   4-nitrophenyl phosphate(2-) + H2O => H+ + phosphate + 4-Hydroxynitrobenzene, p-Nitrophenol  (cytosol)
   Genes: SPAR52_RS0103650

Butanoate metabolism
1. acetolactate decarboxylase, EC 4.1.1.5
   (S)-2-Acetolactate + H+ => (R)-Acetoin + CO2  (cytosol)
   Genes: SPAR52_RS10265
2. acetoin dehydrogenase complex, EC 2.3.1.190
   (R)-Acetoin + CoA + NAD+ <=> Acetaldehyde + Acetyl-CoA + H+ + NADH  (cytosol)
   Genes: SPAR52_RS08770 and SPAR52_RS08755 and SPAR52_RS08765 and SPAR52_RS08760

Fatty acid oxidation
1. Acetyl Coenzyme A Acp Transacylase, EC 2.3.1.38
   acyl carrier protein + Acetyl-CoA <=> Acetyl-ACP + CoA  (cytosol)
   Genes: unknown gene and SPAR52_RS06000
2. Malonyl Coenzyme A-Acp Transacylase, EC 2.3.1.85
   acyl carrier protein + Malonyl-CoA <=> CoA + Malonyl-[acyl-carrier protein]  (cytosol)
   Genes: SPAR52_RS06015

Ascorbate and aldarate metabolism
1. L-ascorbate 6-phosphate lactonase, EC 3.1.1.-
   L-ascorbate-6-phosphate + H2O => 3-keto-L-gulonate-6-phosphate + H+  (cytosol)
   Genes: SPAR52_RS13695

Biotin metabolism
1. biotin-carboxyl-carrier-protein:carbon-dioxide ligase (ADP-forming)
   Holocarboxylase (biotin covalent bound to Lys residue of apoC) + ATP + Bicarbonate => ADP + Carboxybiotin-carboxyl-carrier protein + H+ + phosphate  (cytosol)
   Genes: SPAR52_RS12760 and unknown gene and SPAR52_RS06030 and SPAR52_RS06040

Citric acid cycle
1. fumarate reductase, EC 1.3.99.1
   Fumarate + Menaquinol 8 => Menaquinone 8 + Succinate  (cytosol)
2. fumarate reductase, EC 1.3.99.1
   2-Demethylmenaquinol 8 + Fumarate => 2-Demethylmenaquinone 8 + Succinate  (cytosol)

Nucleotide sugar metabolism
1. Glucose-1-Phosphate Thymidylyltransferase, EC 2.7.7.24
   dTTP + D-Glucose 1-phosphate + H+ => dTDP-glucose(2-) + Diphosphate  (cytosol)
   Genes: SPAR52_RS05765
2. DTDPglucose 4, 6-Dehydratase, EC 4.2.1.46
   dTDP-glucose(2-) => dTDP-4-dehydro-6-deoxy-alpha-D-glucose(2-) + H2O  (cytosol)
   Genes: SPAR52_RS05775

Lipopolysaccharide biosynthesis
1. Glucosyltransferase IV, reversible, EC 2.4.1.-
   phosphate + Sucrose <=> D-Fructose + D-Glucose 1-phosphate  (cytosol)
   Genes: SPAR52_RS12725
2. dTDP-4-dehydrorhamnose reductase, reversible, EC 1.1.1.133
   dTDP-4-dehydro-6-deoxy-L-mannose(2-) + H+ + NADPH <=> dTDP-L-rhamnose + NADP+  (cytosol)
   Genes: SPAR52_RS05780

tRNA Charging
1. glutamyl-tRNA reductase, EC 1.2.1.70
   L-Glutamyl-tRNA(Glu) + H+ + NADPH => L-Glutamate 1-semialdehyde + NADP+ + tRNA (Glu)  (cytosol)
2. Glutamyl-tRNA synthetase, EC 6.1.1.17
   ATP + L-glutamate + tRNA (Glu) => AMP + L-Glutamyl-tRNA(Glu) + Diphosphate  (cytosol)
   Genes: SPAR52_RS13925

Miscellaneous
1. Carboxylic Acid Dissociation, EC 4.2.1.1
   CO2 + H2O <=> H+ + Bicarbonate  (cytosol)
   Genes: SPAR52_RS04220

Biosynthesis of siderophore group nonribosomal peptides
1. isochorismatase, EC 3.3.2.1
   H2O + Isochorismate => 2,3-Dihydro-2,3-dihydroxybenzoate + Pyruvate  (cytosol)
   Genes: SPAR52_RS11950

Glyoxylate and dicarboxylate metabolism
1. Phosphoglycolate Phosphatase, EC 3.1.3.18
   2-phosphonatoglycolate(3-) + H2O => glycolate + phosphate  (cytosol)
   Genes: SPAR52_RS04590

Oxidative phosphorylation
1. Inorganic Diphosphatase, EC 3.6.1.1
   H2O + Diphosphate => H+ + 2 phosphate  (cytosol)
   Genes: SPAR52_RS10935

ROS detoxification
1. Superoxide Dismutase, EC 1.15.1.1
   2 H+ + 2 superoxide => Hydrogen peroxide + O2  (cytosol)
   Genes: SPAR52_RS07510
2. hydrogen peroxide reductase (thioredoxin), EC 1.11.1.7
   Hydrogen peroxide + Reduced thioredoxin => 2 H2O + Oxidized thioredoxin  (cytosol)
   Genes: SPAR52_RS12110

Others
1. Peptide-methionine thioredoxin-disulfide S-oxidoreductase
   H2O + Peptide-L-methionine + Oxidized thioredoxin <=> Peptide-L-methionine (R)-S-oxide + Reduced thioredoxin  (cytosol)
   Genes: SPAR52_RS07065 or SPAR52_RS10105

Sulfur metabolism
1. Thioredoxin reductase (EC 1.8.1.9)
   H+ + NADPH + Oxidized thioredoxin <=> NADP+ + Reduced thioredoxin  (cytosol)
   Genes: SPAR52_RS10575 or SPAR52_RS11090

Methane metabolism
1. D-Xylulose-5-phosphate:formaldehyde glycolaldehydetransferase
   formaldehyde + D-xylulose 5-phosphate(2-) <=> glycerone + Glyceraldehyde 3-phosphate  (cytosol)

Unassigned
1. ATP:(R)-Glycerate 3-Phosphotransferase Ec:2.7.1.31
   ATP + D-glycerate => 3-Phospho-D-glycerate + ADP + H+  (cytosol)
   Genes: SPAR52_RS12005 or SPAR52_RS08830 or SPAR52_RS06630